# Sulfur metabolism - Streptococcus pneumoniae gamPNI0373 (virulent serotype 1)
KEGG pathway spng00920
Organism: Streptococcus pneumoniae gamPNI0373 (virulent serotype 1) (Prokaryotes > Bacteria > Bacilli > Streptococcus)
Genes are placed on KEGG's reference pathway by orthology. The organism may not use every step.
Class: Metabolism > Energy metabolism

[Cysteine biosynthesis, serine => cysteine (module M00021, complete in this genome)]
1. L-Serine => O-Acetyl-L-serine. L-Serine + Acetyl-CoA <=> O-Acetyl-L-serine + CoA (R00586, EC 2.3.1.30). Catalysed by serine O-acetyltransferase: HMPREF1038_00614.
2. O-Acetyl-L-serine + Hydrogen sulfide => L-Cysteine. O-Acetyl-L-serine + Hydrogen sulfide <=> L-Cysteine + Acetate (R00897, EC 2.5.1.47). Catalysed by cysteine synthase: HMPREF1038_02218.

[Further reactions]
  3'-Phosphoadenylyl sulfate => Adenylyl sulfate. 3'-Phosphoadenylyl sulfate + H2O <=> Adenylyl sulfate + Orthophosphate (R00508, EC 3.1.3.7). Catalysed by bifunctional oligoribonuclease and PAP phosphatase NrnA: HMPREF1038_01304.
  O-Succinyl-L-homoserine + Hydrogen sulfide => Succinate + L-Homocysteine. O-Succinyl-L-homoserine + Hydrogen sulfide <=> L-Homocysteine + Succinate (R01288, EC 2.5.1.48). Catalysed by cystathionine gamma-synthase: HMPREF1038_01508.
  L-Homoserine => O-Succinyl-L-homoserine. Succinyl-CoA + L-Homoserine <=> CoA + O-Succinyl-L-homoserine (R01777, EC 2.3.1.46). Catalysed by homoserine O-succinyltransferase/O-acetyltransferase: HMPREF1038_01561.

[Modules complete in this genome]
  Cysteine biosynthesis, serine => cysteine (M00021)
